Pathway: Metabolic pathways - Francisella frigiditurris (part 3 of 5)
KEGG pathway frc01100
Organism: Francisella frigiditurris (Prokaryotes > Bacteria > other Gammaproteobacteria > Francisella)
Derived from the reference map by orthology, which does not show that the pathway is active here.

## Tetrahydrofolate biosynthesis, GTP => THF (module M00126, partly present)
(4) 2,5-Diamino-6-(5'-triphosphoryl-3',4'-trihydroxy-2'-oxopentyl)-amino-4-oxopyrimidine <=> 7,8-Dihydroneopterin 3'-triphosphate. 7,8-Dihydroneopterin 3'-triphosphate + H2O <=> 2,5-Diamino-6-(5'-triphosphoryl-3',4'-trihydroxy-2'-oxopentyl)-amino-4-oxopyrimidine (R04639, EC 3.5.4.16). Catalysed by GTP cyclohydrolase IA: KX01_1162.
(5) 7,8-Dihydroneopterin 3'-triphosphate <=> Dihydroneopterin phosphate. Reaction R04638. No gene is listed for this step.
(6) Dihydroneopterin phosphate <=> 7,8-Dihydroneopterin. Reaction R04621. No gene is listed for this step.
(7) 7,8-Dihydroneopterin <=> 6-(Hydroxymethyl)-7,8-dihydropterin. 7,8-Dihydroneopterin <=> Glycolaldehyde + 6-(Hydroxymethyl)-7,8-dihydropterin (R03504, EC 4.1.2.25). Catalysed by 7,8-dihydroneopterin aldolase/epimerase/oxygenase: KX01_1303.
(8) 6-(Hydroxymethyl)-7,8-dihydropterin <=> 6-Hydroxymethyl-7,8-dihydropterin diphosphate. ATP + 6-(Hydroxymethyl)-7,8-dihydropterin <=> AMP + 6-Hydroxymethyl-7,8-dihydropterin diphosphate (R03503, EC 2.7.6.3). Catalysed by 2-amino-4-hydroxy-6-hydroxymethyldihydropteridine diphosphokinase / dihydropteroate synthase: folK (KX01_1304).
(9) From the product of step 7: 6-(Hydroxymethyl)-7,8-dihydropterin <=> Dihydropteroate. 6-(Hydroxymethyl)-7,8-dihydropterin + 4-Aminobenzoate <=> Dihydropteroate + H2O (R03066, EC 2.5.1.15). Catalysed by 2-amino-4-hydroxy-6-hydroxymethyldihydropteridine diphosphokinase / dihydropteroate synthase: folK.
(10) From the product of step 8: 6-Hydroxymethyl-7,8-dihydropterin diphosphate <=> Dihydropteroate. 6-Hydroxymethyl-7,8-dihydropterin diphosphate + 4-Aminobenzoate <=> Diphosphate + Dihydropteroate (R03067, EC 2.5.1.15). Catalysed by 2-amino-4-hydroxy-6-hydroxymethyldihydropteridine diphosphokinase / dihydropteroate synthase: folK.
(11) Dihydropteroate <=> Dihydrofolate. ATP + Dihydropteroate + L-Glutamate <=> ADP + Orthophosphate + Dihydrofolate (R02237, EC 6.3.2.12, 6.3.2.17). Catalysed by dihydrofolate synthase / folylpolyglutamate synthase: folC (KX01_142).
(12) Dihydrofolate <=> Tetrahydrofolate. Tetrahydrofolate + NAD+ <=> Dihydrofolate + NADH + H+ (R00936, EC 1.5.1.3). Catalysed by dihydrofolate reductase: dfrA (KX01_189). Alternatively: Tetrahydrofolate + NADP+ <=> Dihydrofolate + NADPH + H+ (R00939, EC 1.5.1.3). Catalysed by dihydrofolate reductase: dfrA.

## KDO2-lipid A biosynthesis, Raetz pathway, LpxL-LpxM type (module M00060, partly present)
(1) UDP-N-acetyl-alpha-D-glucosamine <=> UDP-3-O-(3-hydroxytetradecanoyl)-N-acetylglucosamine. (3R)-3-Hydroxytetradecanoyl-[acyl-carrier protein] + UDP-N-acetyl-alpha-D-glucosamine <=> Acyl-carrier protein + UDP-3-O-(3-hydroxytetradecanoyl)-N-acetylglucosamine (R04567, EC 2.3.1.129). Catalysed by UDP-N-acetylglucosamine acyltransferase: lpxA (KX01_788).
(2) UDP-3-O-(3-hydroxytetradecanoyl)-N-acetylglucosamine <=> UDP-3-O-(3-hydroxytetradecanoyl)-D-glucosamine. UDP-3-O-(3-hydroxytetradecanoyl)-N-acetylglucosamine + H2O <=> UDP-3-O-(3-hydroxytetradecanoyl)-D-glucosamine + Acetate (R04587, EC 3.5.1.108). Catalysed by UDP-3-O-[3-hydroxymyristoyl] N-acetylglucosamine deacetylase: lpxC (KX01_552).
(3) UDP-3-O-(3-hydroxytetradecanoyl)-D-glucosamine <=> UDP-2,3-bis(3-hydroxytetradecanoyl)glucosamine. UDP-3-O-(3-hydroxytetradecanoyl)-D-glucosamine + (3R)-3-Hydroxytetradecanoyl-[acyl-carrier protein] <=> UDP-2,3-bis(3-hydroxytetradecanoyl)glucosamine + Acyl-carrier protein (R04550, EC 2.3.1.191). Catalysed by UDP-3-O-[3-hydroxymyristoyl] glucosamine N-acyltransferase: lpxD (KX01_786).
(4) UDP-2,3-bis(3-hydroxytetradecanoyl)glucosamine <=> Lipid X. UDP-2,3-bis(3-hydroxytetradecanoyl)glucosamine + H2O <=> UMP + Lipid X (R04549, EC 3.6.1.54). Catalysed by UDP-2,3-diacylglucosamine hydrolase: lpxH (KX01_1008).
(5) UDP-2,3-bis(3-hydroxytetradecanoyl)glucosamine + Lipid X <=> Lipid A disaccharide. UDP-2,3-bis(3-hydroxytetradecanoyl)glucosamine + Lipid X <=> UDP + Lipid A disaccharide (R04606, EC 2.4.1.182). Catalysed by lipid-A-disaccharide synthase: lpxB (KX01_789).
(6) Lipid A disaccharide <=> 2,3,2'3'-Tetrakis(3-hydroxytetradecanoyl)-D-glucosaminyl-1,6-beta-D-glucosamine 1,4'-bisphosphate. ATP + Lipid A disaccharide <=> ADP + 2,3,2'3'-Tetrakis(3-hydroxytetradecanoyl)-D-glucosaminyl-1,6-beta-D-glucosamine 1,4'-bisphosphate (R04657, EC 2.7.1.130). Catalysed by tetraacyldisaccharide 4'-kinase: lpxK (KX01_625).
(7) 2,3,2'3'-Tetrakis(3-hydroxytetradecanoyl)-D-glucosaminyl-1,6-beta-D-glucosamine 1,4'-bisphosphate <=> 3-Deoxy-D-manno-octulosonyl-lipid IV(A). 2,3,2'3'-Tetrakis(3-hydroxytetradecanoyl)-D-glucosaminyl-1,6-beta-D-glucosamine 1,4'-bisphosphate + CMP-3-deoxy-D-manno-octulosonate <=> 3-Deoxy-D-manno-octulosonyl-lipid IV(A) + CMP (R04658, EC 2.4.99.12). Catalysed by 3-deoxy-D-manno-octulosonic-acid transferase: KX01_795.
(8) 3-Deoxy-D-manno-octulosonyl-lipid IV(A) <=> KDO2-lipid IVA. 3-Deoxy-D-manno-octulosonyl-lipid IV(A) + CMP-3-deoxy-D-manno-octulosonate <=> KDO2-lipid IVA + CMP (R05074, EC 2.4.99.13). Catalysed by 3-deoxy-D-manno-octulosonic-acid transferase: KX01_795.
(9) KDO2-lipid IVA <=> Lauroyl-KDO2-lipid IV(A). Dodecanoyl-[acyl-carrier protein] + KDO2-lipid IVA <=> Lauroyl-KDO2-lipid IV(A) + Acyl-carrier protein (R05146, EC 2.3.1.241). Catalysed by Kdo2-lipid IVA lauroyltransferase/acyltransferase: KX01_240, KX01_241, KX01_327.
(10) Lauroyl-KDO2-lipid IV(A) <=> KDO2-lipid A. Reaction R05075. No gene is listed for this step.

## Glycolysis (Embden-Meyerhof pathway), glucose => pyruvate (module M00001, partly present)
(1) alpha-D-Glucose <=> alpha-D-Glucose 6-phosphate. Reaction R01786 (glk, KX01_1270, KX01_872), as in step 1 of module M00549.
(2) alpha-D-Glucose 6-phosphate <=> D-Fructose 6-phosphate (R13199, EC 5.3.1.9). Catalysed by glucose-6-phosphate isomerase: pgi (KX01_1832).
(3) D-Fructose 6-phosphate <=> D-Fructose 1,6-bisphosphate. Reaction R00756 or R05805. No gene is listed for this step.
(4) D-Fructose 1,6-bisphosphate <=> Glycerone phosphate + D-Glyceraldehyde 3-phosphate. Reaction R01068 (fba), as in step 7 of module M00003.
(5) Glycerone phosphate <=> D-Glyceraldehyde 3-phosphate. Reaction R01015 (tpiA), as in step 6 of module M00003.
(6) D-Glyceraldehyde 3-phosphate <=> 3-Phospho-D-glyceroyl phosphate. Reaction R01061 (gap), as in step 5 of module M00003.
(7) 3-Phospho-D-glyceroyl phosphate <=> 3-Phospho-D-glycerate. Reaction R01512 (pgk), as in step 4 of module M00003.
(8) 3-Phospho-D-glycerate <=> 2-Phospho-D-glycerate. Reaction R01518 (gpmI), as in step 3 of module M00003.
(9) 2-Phospho-D-glycerate <=> Phosphoenolpyruvate. Reaction R00658 (eno), as in step 2 of module M00003.
(10) Phosphoenolpyruvate <=> Pyruvate. ATP + Pyruvate <=> ADP + Phosphoenolpyruvate (R00200, EC 2.7.1.40). Catalysed by pyruvate kinase: pyk (KX01_969).

## Heme biosynthesis, plants and bacteria, glutamate => heme (module M00121, partly present)
(1) L-Glutamate <=> L-Glutamyl-tRNA(Glu). tRNA(Glu) + L-Glutamate + ATP <=> L-Glutamyl-tRNA(Glu) + Diphosphate + AMP (R05578, EC 6.1.1.17). Catalysed by glutamyl-tRNA synthetase: gltX (KX01_609).
(2) L-Glutamyl-tRNA(Glu) <=> (S)-4-Amino-5-oxopentanoate. L-Glutamyl-tRNA(Glu) + NADPH + H+ <=> (S)-4-Amino-5-oxopentanoate + tRNA(Glu) + NADP+ (R04109, EC 1.2.1.70). Catalysed by glutamyl-tRNA reductase: hemA (KX01_131).
(3) (S)-4-Amino-5-oxopentanoate <=> 5-Aminolevulinate. 5-Aminolevulinate <=> (S)-4-Amino-5-oxopentanoate (R02272, EC 5.4.3.8). Catalysed by glutamate-1-semialdehyde 2,1-aminomutase: hemL (KX01_1206).
(4) 5-Aminolevulinate <=> Porphobilinogen. 2 5-Aminolevulinate <=> Porphobilinogen + 2 H2O (R00036, EC 4.2.1.24). Catalysed by porphobilinogen synthase: KX01_1028.
(5) Porphobilinogen <=> Hydroxymethylbilane. 4 Porphobilinogen + H2O <=> Hydroxymethylbilane + 4 Ammonia (R00084, EC 2.5.1.61). Catalysed by hydroxymethylbilane synthase: hemC (KX01_531).
(6) Hydroxymethylbilane <=> Uroporphyrinogen III. Hydroxymethylbilane <=> Uroporphyrinogen III + H2O (R03165, EC 4.2.1.75). Catalysed by uroporphyrinogen-III synthase: KX01_907.
(7) Uroporphyrinogen III <=> Coproporphyrinogen III. Uroporphyrinogen III <=> Coproporphyrinogen III + 4 CO2 (R03197, EC 4.1.1.37). Catalysed by uroporphyrinogen decarboxylase: hemE (KX01_584).
(8) Coproporphyrinogen III <=> Protoporphyrinogen IX. Coproporphyrinogen III + Oxygen <=> Protoporphyrinogen IX + 2 CO2 + 2 H2O (R03220, EC 1.3.3.3). Catalysed by coproporphyrinogen III oxidase: KX01_1330.
(9) Protoporphyrinogen IX <=> Protoporphyrin. Reaction R03222 or R09489 or R12605. No gene is listed for this step.
(10) Protoporphyrin <=> Heme. Protoporphyrin + Fe2+ <=> Heme + 2 H+ (R00310, EC 4.98.1.1). Catalysed by protoporphyrin/coproporphyrin ferrochelatase: hemH (KX01_1573).

## Reductive citrate cycle (Arnon-Buchanan cycle) (module M00173, partly present)
(1) Acetyl-CoA <=> Pyruvate. Reaction R01196 or R10866. No gene is listed for this step.
(2) Pyruvate <=> Phosphoenolpyruvate. ATP + Pyruvate + Orthophosphate <=> AMP + Phosphoenolpyruvate + Diphosphate (R00206, EC 2.7.9.1). Catalysed by pyruvate, orthophosphate dikinase: ppdK (KX01_236).
(3) Phosphoenolpyruvate <=> Oxaloacetate. Orthophosphate + Oxaloacetate <=> H2O + Phosphoenolpyruvate + CO2 (R00345, EC 4.1.1.31). Catalysed by phosphoenolpyruvate carboxylase: KX01_887.
(4) Oxaloacetate <=> (S)-Malate. Reaction R00342 (mdh), as in step 10 of module M00009.
(5) (S)-Malate <=> Fumarate. Reaction R01082 (KX01_108, fumC), as in step 9 of module M00009.
(6) Fumarate <=> Succinate. Reaction R02164 (sdhA, KX01_365, sdhC, sdhD), as in step 8 of module M00009.
(7) Succinate <=> Succinyl-CoA. Reaction R00405 (sucD, sucC), as in step 7 of module M00009.
(8) Succinyl-CoA <=> 2-Oxoglutarate. Reaction R01197. No gene is listed for this step.
(9) 2-Oxoglutarate <=> Isocitrate. Reaction R00267 (KX01_1768), as in step 3 of module M00009.
(10) Isocitrate <=> cis-Aconitate. Reaction R01900 (acnA), as in step 2 of module M00009.
(11) cis-Aconitate <=> Citrate. Reaction R01325 (acnA), as in step 2 of module M00009.
(12) Citrate <=> (3S)-Citryl-CoA. Reaction R01322. No gene is listed for this step.
(13) (3S)-Citryl-CoA <=> Oxaloacetate + Acetyl-CoA. Reaction R00354. No gene is listed for this step.

## Pimeloyl-ACP biosynthesis, BioC-BioH pathway, malonyl-ACP => pimeloyl-ACP (module M00572, partly present)
(1) Malonyl-[acyl-carrier protein] <=> Malonyl-[acp] methyl ester. S-Adenosyl-L-methionine + Malonyl-[acyl-carrier protein] <=> S-Adenosyl-L-homocysteine + Malonyl-[acp] methyl ester (R09543, EC 2.1.1.197). Catalysed by malonyl-CoA O-methyltransferase: KX01_10, KX01_1311.
(2) Malonyl-[acp] methyl ester <=> 3-Ketoglutaryl-[acp] methyl ester. Malonyl-[acp] methyl ester + Malonyl-[acyl-carrier protein] <=> 3-Ketoglutaryl-[acp] methyl ester + CO2 + Acyl-carrier protein (R10115, EC 2.3.1.179, 2.3.1.41). Catalysed by 3-oxoacyl-[acyl-carrier-protein] synthase I: KX01_1362; 3-oxoacyl-[acyl-carrier-protein] synthase II: KX01_1359, fabF.
(3) 3-Ketoglutaryl-[acp] methyl ester <=> 3-Hydroxyglutaryl-[acp] methyl ester. 3-Ketoglutaryl-[acp] methyl ester + NADPH + H+ <=> 3-Hydroxyglutaryl-[acp] methyl ester + NADP+ (R10116, EC 1.1.1.100). Catalysed by 3-oxoacyl-[acyl-carrier protein] reductase: KX01_1360, fabG.
(4) 3-Hydroxyglutaryl-[acp] methyl ester <=> Enoylglutaryl-[acp] methyl ester. 3-Hydroxyglutaryl-[acp] methyl ester <=> Enoylglutaryl-[acp] methyl ester + H2O (R10117, EC 4.2.1.59). Catalysed by 3-hydroxyacyl-[acyl-carrier-protein] dehydratase: KX01_1348, fabZ.
(5) Enoylglutaryl-[acp] methyl ester <=> Glutaryl-[acp] methyl ester. Enoylglutaryl-[acp] methyl ester + NADPH + H+ <=> Glutaryl-[acp] methyl ester + NADP+ (R10118, EC 1.3.1.10). Catalysed by enoyl-[acyl-carrier protein] reductase I: fabI.
(6) Glutaryl-[acp] methyl ester <=> 3-Ketopimeloyl-[acp] methyl ester. Glutaryl-[acp] methyl ester + Malonyl-[acyl-carrier protein] <=> 3-Ketopimeloyl-[acp] methyl ester + CO2 + Acyl-carrier protein (R10119, EC 2.3.1.179, 2.3.1.41). Catalysed by 3-oxoacyl-[acyl-carrier-protein] synthase I: KX01_1362; 3-oxoacyl-[acyl-carrier-protein] synthase II: KX01_1359, fabF.
(7) 3-Ketopimeloyl-[acp] methyl ester <=> 3-Hydroxypimeloyl-[acp] methyl ester. 3-Ketopimeloyl-[acp] methyl ester + NADPH + H+ <=> 3-Hydroxypimeloyl-[acp] methyl ester + NADP+ (R10120, EC 1.1.1.100). Catalysed by 3-oxoacyl-[acyl-carrier protein] reductase: KX01_1360, fabG.
(8) 3-Hydroxypimeloyl-[acp] methyl ester <=> Enoylpimeloyl-[acp] methyl ester. 3-Hydroxypimeloyl-[acp] methyl ester <=> Enoylpimeloyl-[acp] methyl ester + H2O (R10121, EC 4.2.1.59). Catalysed by 3-hydroxyacyl-[acyl-carrier-protein] dehydratase: KX01_1348, fabZ.
(9) Enoylpimeloyl-[acp] methyl ester <=> Pimeloyl-[acyl-carrier protein] methyl ester. Enoylpimeloyl-[acp] methyl ester + NADPH + H+ <=> Pimeloyl-[acyl-carrier protein] methyl ester + NADP+ (R10122, EC 1.3.1.10). Catalysed by enoyl-[acyl-carrier protein] reductase I: fabI.
(10) Pimeloyl-[acyl-carrier protein] methyl ester <=> Pimeloyl-[acyl-carrier protein]. Reaction R09725. No gene is listed for this step.

## Riboflavin biosynthesis, plants and bacteria, GTP => riboflavin/FMN/FAD (module M00125, partly present)
(1) GTP <=> 2,5-Diamino-6-(5-phospho-D-ribosylamino)pyrimidin-4(3H)-one. GTP + 4 H2O <=> Formate + 2,5-Diamino-6-(5-phospho-D-ribosylamino)pyrimidin-4(3H)-one + 2 Orthophosphate (R00425, EC 3.5.4.25). Catalysed by 3,4-dihydroxy 2-butanone 4-phosphate synthase / GTP cyclohydrolase II: ribB (KX01_407).
(2) 2,5-Diamino-6-(5-phospho-D-ribosylamino)pyrimidin-4(3H)-one <=> 5-Amino-6-(5'-phosphoribosylamino)uracil. 2,5-Diamino-6-(5-phospho-D-ribosylamino)pyrimidin-4(3H)-one + H2O <=> 5-Amino-6-(5'-phosphoribosylamino)uracil + Ammonia (R03459, EC 3.5.4.26). Catalysed by diaminohydroxyphosphoribosylaminopyrimidine deaminase / 5-amino-6-(5-phosphoribosylamino)uracil reductase: ribD (KX01_409).
(3) 5-Amino-6-(5'-phosphoribosylamino)uracil <=> 5-Amino-6-(5'-phospho-D-ribitylamino)uracil. 5-Amino-6-(5'-phospho-D-ribitylamino)uracil + NADP+ <=> 5-Amino-6-(5'-phosphoribosylamino)uracil + NADPH + H+ (R03458, EC 1.1.1.193). Catalysed by diaminohydroxyphosphoribosylaminopyrimidine deaminase / 5-amino-6-(5-phosphoribosylamino)uracil reductase: ribD.
(4) 5-Amino-6-(5'-phospho-D-ribitylamino)uracil <=> 5-Amino-6-(1-D-ribitylamino)uracil. Reaction R07280. No gene is listed for this step.
(5) New starting compound: D-Ribulose 5-phosphate <=> L-3,4-Dihydroxybutan-2-one 4-phosphate. D-Ribulose 5-phosphate <=> L-3,4-Dihydroxybutan-2-one 4-phosphate + Formate (R07281, EC 4.1.99.12). Catalysed by 3,4-dihydroxy 2-butanone 4-phosphate synthase / GTP cyclohydrolase II: ribB.
(6) 5-Amino-6-(1-D-ribitylamino)uracil + L-3,4-Dihydroxybutan-2-one 4-phosphate <=> 6,7-Dimethyl-8-(D-ribityl)lumazine. 5-Amino-6-(1-D-ribitylamino)uracil + L-3,4-Dihydroxybutan-2-one 4-phosphate <=> 6,7-Dimethyl-8-(D-ribityl)lumazine + 2 H2O + Orthophosphate (R04457, EC 2.5.1.78). Catalysed by 6,7-dimethyl-8-ribityllumazine synthase: ribH (KX01_406).
(7) 6,7-Dimethyl-8-(D-ribityl)lumazine <=> Riboflavin. 2 6,7-Dimethyl-8-(D-ribityl)lumazine <=> Riboflavin + 5-Amino-6-(1-D-ribitylamino)uracil (R00066, EC 2.5.1.9). Catalysed by riboflavin synthase: ribE (KX01_408).
(8) Riboflavin <=> FMN. ATP + Riboflavin <=> ADP + FMN (R00549, EC 2.7.1.26). Catalysed by riboflavin kinase / FMN adenylyltransferase: ribF (KX01_19).
(9) FMN <=> FAD. ATP + FMN <=> Diphosphate + FAD (R00161, EC 2.7.7.2). Catalysed by riboflavin kinase / FMN adenylyltransferase: ribF.

## C5 isoprenoid biosynthesis, non-mevalonate pathway (module M00096, partly present)
(1) D-Glyceraldehyde 3-phosphate + Pyruvate <=> 1-Deoxy-D-xylulose 5-phosphate. Pyruvate + D-Glyceraldehyde 3-phosphate <=> 1-Deoxy-D-xylulose 5-phosphate + CO2 (R05636, EC 2.2.1.7). Catalysed by 1-deoxy-D-xylulose-5-phosphate synthase: dxs (KX01_1390).
(2) 1-Deoxy-D-xylulose 5-phosphate <=> 2-C-Methyl-D-erythritol 4-phosphate. 2-C-Methyl-D-erythritol 4-phosphate + NADP+ <=> 1-Deoxy-D-xylulose 5-phosphate + NADPH + H+ (R05688, EC 1.1.1.267). Catalysed by 1-deoxy-D-xylulose-5-phosphate reductoisomerase: dxr (KX01_783).
(3) 2-C-Methyl-D-erythritol 4-phosphate <=> 4-(Cytidine 5'-diphospho)-2-C-methyl-D-erythritol. 2-C-Methyl-D-erythritol 4-phosphate + CTP <=> 4-(Cytidine 5'-diphospho)-2-C-methyl-D-erythritol + Diphosphate (R05633, EC 2.7.7.60). Catalysed by 2-C-methyl-D-erythritol 4-phosphate cytidylyltransferase: ispD (KX01_1213).
(4) 4-(Cytidine 5'-diphospho)-2-C-methyl-D-erythritol <=> 2-Phospho-4-(cytidine 5'-diphospho)-2-C-methyl-D-erythritol. 4-(Cytidine 5'-diphospho)-2-C-methyl-D-erythritol + ATP <=> 2-Phospho-4-(cytidine 5'-diphospho)-2-C-methyl-D-erythritol + ADP (R05634, EC 2.7.1.148). Catalysed by 4-diphosphocytidyl-2-C-methyl-D-erythritol kinase: ispE (KX01_290).
(5) 2-Phospho-4-(cytidine 5'-diphospho)-2-C-methyl-D-erythritol <=> 2-C-Methyl-D-erythritol 2,4-cyclodiphosphate. 2-Phospho-4-(cytidine 5'-diphospho)-2-C-methyl-D-erythritol <=> 2-C-Methyl-D-erythritol 2,4-cyclodiphosphate + CMP (R05637, EC 4.6.1.12). Catalysed by 2-C-methyl-D-erythritol 2,4-cyclodiphosphate synthase: ispF (KX01_1034).
(6) 2-C-Methyl-D-erythritol 2,4-cyclodiphosphate <=> 1-Hydroxy-2-methyl-2-butenyl 4-diphosphate. 2-C-Methyl-D-erythritol 2,4-cyclodiphosphate + 2 Reduced ferredoxin <=> 1-Hydroxy-2-methyl-2-butenyl 4-diphosphate + H2O + 2 Oxidized ferredoxin (R08689, EC 1.17.7.1). Catalysed by (E)-4-hydroxy-3-methylbut-2-enyl-diphosphate synthase: ispG (KX01_1509). Alternatively: 1-Hydroxy-2-methyl-2-butenyl 4-diphosphate + H2O + Oxidized flavodoxin <=> 2-C-Methyl-D-erythritol 2,4-cyclodiphosphate + Reduced flavodoxin (R10859, EC 1.17.7.3). Catalysed by (E)-4-hydroxy-3-methylbut-2-enyl-diphosphate synthase: ispG.
(7) 1-Hydroxy-2-methyl-2-butenyl 4-diphosphate <=> Isopentenyl diphosphate. 1-Hydroxy-2-methyl-2-butenyl 4-diphosphate + 2 Reduced ferredoxin + 2 H+ <=> Isopentenyl diphosphate + 2 Oxidized ferredoxin + H2O (R05884, EC 1.17.7.4). Catalysed by 4-hydroxy-3-methylbut-2-en-1-yl diphosphate reductase: ispH (KX01_98).
(8) Isopentenyl diphosphate <=> Dimethylallyl diphosphate. Reaction R01123. No gene is listed for this step.

## Lysine biosynthesis, succinyl-DAP pathway, aspartate => lysine (module M00016, partly present)
(1) L-Aspartate <=> 4-Phospho-L-aspartate. Reaction R00480 (KX01_1634, KX01_224), as in step 1 of module M00018.
(2) 4-Phospho-L-aspartate <=> L-Aspartate 4-semialdehyde. Reaction R02291 (asd), as in step 2 of module M00018.
(3) L-Aspartate 4-semialdehyde <=> (2S,4S)-4-Hydroxy-2,3,4,5-tetrahydrodipicolinate. L-Aspartate 4-semialdehyde + Pyruvate <=> (2S,4S)-4-Hydroxy-2,3,4,5-tetrahydrodipicolinate + H2O (R10147, EC 4.3.3.7). Catalysed by 4-hydroxy-tetrahydrodipicolinate synthase: dapA (KX01_1632).
(4) (2S,4S)-4-Hydroxy-2,3,4,5-tetrahydrodipicolinate <=> 2,3,4,5-Tetrahydrodipicolinate. 2,3,4,5-Tetrahydrodipicolinate + NAD+ + H2O <=> (2S,4S)-4-Hydroxy-2,3,4,5-tetrahydrodipicolinate + NADH + H+ (R04198, EC 1.17.1.8). Catalysed by 4-hydroxy-tetrahydrodipicolinate reductase: KX01_1633. Alternatively: 2,3,4,5-Tetrahydrodipicolinate + NADP+ + H2O <=> (2S,4S)-4-Hydroxy-2,3,4,5-tetrahydrodipicolinate + NADPH + H+ (R04199, EC 1.17.1.8). Catalysed by 4-hydroxy-tetrahydrodipicolinate reductase: KX01_1633.
(5) 2,3,4,5-Tetrahydrodipicolinate <=> N-Succinyl-2-L-amino-6-oxoheptanedioate. Succinyl-CoA + 2,3,4,5-Tetrahydrodipicolinate + H2O <=> CoA + N-Succinyl-2-L-amino-6-oxoheptanedioate (R04365, EC 2.3.1.117). Catalysed by 2,3,4,5-tetrahydropyridine-2,6-dicarboxylate N-succinyltransferase: KX01_1631.
(6) N-Succinyl-2-L-amino-6-oxoheptanedioate <=> N-Succinyl-LL-2,6-diaminoheptanedioate. Reaction R04475. No gene is listed for this step.
(7) N-Succinyl-LL-2,6-diaminoheptanedioate <=> LL-2,6-Diaminoheptanedioate. Reaction R02734. No gene is listed for this step.
(8) LL-2,6-Diaminoheptanedioate <=> meso-2,6-Diaminoheptanedioate. Reaction R02735. No gene is listed for this step.
(9) meso-2,6-Diaminoheptanedioate <=> L-Lysine. meso-2,6-Diaminoheptanedioate <=> L-Lysine + CO2 (R00451, EC 4.1.1.20). Catalysed by diaminopimelate decarboxylase: KX01_1630, lysA (KX01_567), KX01_934.

## De novo pyrimidine biosynthesis, glutamine (+ PRPP) => UMP (module M00051, partly present)
(1) L-Glutamine <=> Carbamoyl phosphate. 2 ATP + L-Glutamine + HCO3- + H2O <=> 2 ADP + Orthophosphate + L-Glutamate + Carbamoyl phosphate (R00575, EC 6.3.5.5). Catalysed by carbamoyl-phosphate synthase large subunit: carB (KX01_393); carbamoyl-phosphate synthase small subunit: carA (KX01_392).
(2) Carbamoyl phosphate <=> N-Carbamoyl-L-aspartate. Carbamoyl phosphate + L-Aspartate <=> Orthophosphate + N-Carbamoyl-L-aspartate (R01397, EC 2.1.3.2). Catalysed by aspartate carbamoyltransferase catalytic subunit: pyrB (KX01_395).
(3) N-Carbamoyl-L-aspartate <=> (S)-Dihydroorotate. (S)-Dihydroorotate + H2O <=> N-Carbamoyl-L-aspartate (R01993, EC 3.5.2.3). Catalysed by dihydroorotase: KX01_388.
(4) (S)-Dihydroorotate <=> Orotate. (S)-Dihydroorotate + Quinone <=> Orotate + Hydroquinone (R01868, EC 1.3.5.2). Catalysed by dihydroorotate dehydrogenase: KX01_524.
(5) Orotate + 5-Phospho-alpha-D-ribose 1-diphosphate <=> Orotidine 5'-phosphate. Orotidine 5'-phosphate + Diphosphate <=> Orotate + 5-Phospho-alpha-D-ribose 1-diphosphate (R01870, EC 2.4.2.10). Catalysed by orotate phosphoribosyltransferase: pyrE (KX01_1009).
(6) Orotidine 5'-phosphate <=> UMP. Orotidine 5'-phosphate <=> UMP + CO2 (R00965, EC 4.1.1.23). Catalysed by orotidine-5'-phosphate decarboxylase: pyrF (KX01_523).

## NAD biosynthesis, aspartate => quinolinate => NAD (module M00115, partly present)
(1) L-Aspartate <=> Iminoaspartate. L-Aspartate + Oxygen <=> Iminoaspartate + Hydrogen peroxide (R00481, EC 1.4.3.16). Catalysed by L-aspartate oxidase: nadB (KX01_1426).
(2) Iminoaspartate <=> Quinolinate. Quinolinate + 2 H2O + Orthophosphate <=> Iminoaspartate + Glycerone phosphate (R04292, EC 2.5.1.72). Catalysed by quinolinate synthase: nadA (KX01_1429).
(3) Quinolinate <=> Nicotinate D-ribonucleotide. Nicotinate D-ribonucleotide + Diphosphate + CO2 <=> Quinolinate + 5-Phospho-alpha-D-ribose 1-diphosphate (R03348, EC 2.4.2.19). Catalysed by nicotinate-nucleotide pyrophosphorylase (carboxylating): nadC (KX01_1428).
(4) Nicotinate D-ribonucleotide <=> Deamino-NAD+. ATP + Nicotinate D-ribonucleotide <=> Diphosphate + Deamino-NAD+ (R03005, EC 2.7.7.1). Catalysed by bifunctional NMN adenylyltransferase/nudix hydrolase: KX01_814.
(5) Deamino-NAD+ <=> NAD+. ATP + Deamino-NAD+ + Ammonia <=> AMP + Diphosphate + NAD+ (R00189, EC 6.3.1.5). Catalysed by NAD+ synthase: nadE (KX01_1605).

## Pantothenate biosynthesis, valine/L-aspartate => pantothenate (module M00119, partly present)
(1) L-Valine <=> 3-Methyl-2-oxobutanoic acid. Reaction R01214 (ilvE), as in step 5 of module M00019.
(2) 3-Methyl-2-oxobutanoic acid <=> 2-Dehydropantoate. 5,10-Methylenetetrahydrofolate + 3-Methyl-2-oxobutanoic acid + H2O <=> Tetrahydrofolate + 2-Dehydropantoate (R01226, EC 2.1.2.11). Catalysed by 3-methyl-2-oxobutanoate hydroxymethyltransferase: panB (KX01_948).
(3) 2-Dehydropantoate <=> (R)-Pantoate. (R)-Pantoate + NADP+ <=> 2-Dehydropantoate + NADPH + H+ (R02472, EC 1.1.1.169). Catalysed by 2-dehydropantoate 2-reductase: KX01_947.
(4) New starting compound: L-Aspartate <=> beta-Alanine. L-Aspartate <=> beta-Alanine + CO2 (R00489, EC 4.1.1.11). Catalysed by aspartate 1-decarboxylase: panD (KX01_950).
(5) (R)-Pantoate + beta-Alanine <=> Pantothenate. ATP + (R)-Pantoate + beta-Alanine <=> AMP + Diphosphate + Pantothenate (R02473, EC 6.3.2.1). Catalysed by pantoate--beta-alanine ligase: panC (KX01_949).

## Ornithine biosynthesis, glutamate => ornithine (module M00028, partly present)
(1) L-Glutamate <=> N-Acetyl-L-glutamate. Acetyl-CoA + L-Glutamate <=> CoA + N-Acetyl-L-glutamate (R00259, EC 2.3.1.1). Catalysed by glutamate N-acetyltransferase / amino-acid N-acetyltransferase: argJ (KX01_1004).
(2) N-Acetyl-L-glutamate <=> N-Acetyl-L-glutamate 5-phosphate. ATP + N-Acetyl-L-glutamate <=> ADP + N-Acetyl-L-glutamate 5-phosphate (R02649, EC 2.7.2.8). Catalysed by acetylglutamate kinase: argB (KX01_1005).
(3) N-Acetyl-L-glutamate 5-phosphate <=> N-Acetyl-L-glutamate 5-semialdehyde. N-Acetyl-L-glutamate 5-semialdehyde + Orthophosphate + NADP+ <=> N-Acetyl-L-glutamate 5-phosphate + NADPH + H+ (R03443, EC 1.2.1.38). Catalysed by N-acetyl-gamma-glutamyl-phosphate reductase: argC (KX01_1003).
(4) N-Acetyl-L-glutamate 5-semialdehyde <=> N-Acetylornithine. Reaction R02283. No gene is listed for this step.
(5) N-Acetylornithine <=> L-Ornithine. N-Acetylornithine + L-Glutamate <=> L-Ornithine + N-Acetyl-L-glutamate (R02282, EC 2.3.1.35). Catalysed by glutamate N-acetyltransferase / amino-acid N-acetyltransferase: argJ.

## Proline metabolism (module M00972, partly present)
(1) L-Ornithine <=> L-Glutamate 5-semialdehyde. L-Ornithine + 2-Oxoglutarate <=> L-Glutamate 5-semialdehyde + L-Glutamate (R00667, EC 2.6.1.13). Catalysed by ornithine--oxo-acid transaminase: rocD (KX01_1002).
(2) L-Glutamate 5-semialdehyde <=> (S)-1-Pyrroline-5-carboxylate. L-Glutamate 5-semialdehyde <=> (S)-1-Pyrroline-5-carboxylate + H2O (R03314). Non-enzymatic.
(3) (S)-1-Pyrroline-5-carboxylate <=> L-Proline. L-Proline + NAD+ <=> (S)-1-Pyrroline-5-carboxylate + NADH + H+ (R01248, EC 1.5.1.2). Catalysed by pyrroline-5-carboxylate reductase: proC. Alternatively: Reaction R01251 (proC), as in step 4 of module M00015.
(4) L-Proline <=> (S)-1-Pyrroline-5-carboxylate. Reaction R01253 (KX01_1579), as in step 1 of module M00970.

## Phenylalanine biosynthesis, chorismate => phenylpyruvate => phenylalanine (module M00024, partly present)
(1) Chorismate <=> Prephenate (R01715, EC 5.4.99.5). Catalysed by chorismate mutase: aroH (KX01_97); chorismate mutase / prephenate dehydrogenase: KX01_233.
(2) Prephenate <=> Phenylpyruvate. Prephenate <=> Phenylpyruvate + H2O + CO2 (R01373, EC 4.2.1.51). Catalysed by prephenate dehydratase: pheA (KX01_1804).
(3) Phenylpyruvate <=> L-Phenylalanine. L-Phenylalanine + 2-Oxoglutarate <=> Phenylpyruvate + L-Glutamate (R00694, EC 2.6.1.1, 2.6.1.9). Catalysed by aspartate aminotransferase: KX01_1135, KX01_1629, KX01_50; histidinol-phosphate aminotransferase: hisC.

## Tyrosine biosynthesis, chorismate => HPP => tyrosine (module M00025, partly present)
(1) Chorismate <=> Prephenate. Reaction R01715 (aroH, KX01_233), as in step 1 of module M00024.
(2) Prephenate <=> 3-(4-Hydroxyphenyl)pyruvate. Prephenate + NAD+ <=> 3-(4-Hydroxyphenyl)pyruvate + CO2 + NADH + H+ (R01728, EC 1.3.1.12). Catalysed by chorismate mutase / prephenate dehydrogenase: KX01_233.
(3) 3-(4-Hydroxyphenyl)pyruvate <=> L-Tyrosine. L-Tyrosine + 2-Oxoglutarate <=> 3-(4-Hydroxyphenyl)pyruvate + L-Glutamate (R00734, EC 2.6.1.1, 2.6.1.9). Catalysed by aspartate aminotransferase: KX01_1135, KX01_1629, KX01_50; histidinol-phosphate aminotransferase: hisC.

## Methionine degradation (module M00035, partly present)
(1) L-Methionine <=> S-Adenosyl-L-methionine. Orthophosphate + Diphosphate + S-Adenosyl-L-methionine <=> ATP + L-Methionine + H2O (R00177, EC 2.5.1.6). Catalysed by S-adenosylmethionine synthetase: metK (KX01_676).
(2) S-Adenosyl-L-methionine <=> S-Adenosyl-L-homocysteine. S-Adenosyl-L-methionine + DNA cytosine <=> S-Adenosyl-L-homocysteine + 5-Methylcytosine in DNA (R04858, EC 2.1.1.37). Catalysed by DNA (cytosine-5)-methyltransferase 1: dcm (KX01_202).
(3) S-Adenosyl-L-homocysteine <=> L-Homocysteine. Reaction R00192. No gene is listed for this step.
(4) L-Serine + L-Homocysteine <=> L-Cystathionine. Reaction R01290 (KX01_933), as in step 1 of module M00338.

## C1-unit interconversion, prokaryotes (module M00140, partly present)
(1) Tetrahydrofolate <=> 5,10-Methylenetetrahydrofolate. 5,10-Methylenetetrahydrofolate + Glycine + H2O <=> Tetrahydrofolate + L-Serine (R00945, EC 2.1.2.1). Catalysed by glycine hydroxymethyltransferase: KX01_1682.
(2) 5,10-Methylenetetrahydrofolate <=> 5,10-Methenyltetrahydrofolate. 5,10-Methylenetetrahydrofolate + NADP+ <=> 5,10-Methenyltetrahydrofolate + NADPH (R01220, EC 1.5.1.5). Catalysed by methylenetetrahydrofolate dehydrogenase (NADP+) / methenyltetrahydrofolate cyclohydrolase: folD (KX01_31).
(3) 5,10-Methenyltetrahydrofolate <=> 10-Formyltetrahydrofolate. 5,10-Methenyltetrahydrofolate + H2O <=> 10-Formyltetrahydrofolate + H+ (R01655, EC 3.5.4.9). Catalysed by methylenetetrahydrofolate dehydrogenase (NADP+) / methenyltetrahydrofolate cyclohydrolase: folD.
(4) 10-Formyltetrahydrofolate <=> Tetrahydrofolate. Reaction R00943. No gene is listed for this step.

## Isoleucine biosynthesis, pyruvate => 2-oxobutanoate (module M00535, partly present)
(1) Pyruvate <=> (R)-2-Methylmalate. Reaction R07399. No gene is listed for this step.
(2) (R)-2-Methylmalate <=> 2-Methylmaleate. (R)-2-Methylmalate <=> 2-Methylmaleate + H2O (R03896, EC 4.2.1.35). Catalysed by 3-isopropylmalate/(R)-2-methylmalate dehydratase large subunit: leuC; 3-isopropylmalate/(R)-2-methylmalate dehydratase small subunit: leuD.
(3) 2-Methylmaleate <=> D-erythro-3-Methylmalate. 2-Methylmaleate + H2O <=> D-erythro-3-Methylmalate (R03898, EC 4.2.1.35). Catalysed by 3-isopropylmalate/(R)-2-methylmalate dehydratase large subunit: leuC; 3-isopropylmalate/(R)-2-methylmalate dehydratase small subunit: leuD.
(4) D-erythro-3-Methylmalate <=> 2-Oxobutanoate. 2-Oxobutanoate + CO2 + NADH + H+ <=> D-erythro-3-Methylmalate + NAD+ (R00994, EC 1.1.1.85). Catalysed by 3-isopropylmalate dehydrogenase: leuB.

## Thiamine biosynthesis, archaea, AIR (+ NAD+) => TMP/TPP (module M00896, partly present)
(1) Glycine + NAD+ <=> ADP-5-ethyl-4-methylthiazole-2-carboxylate. Reaction R12026. No gene is listed for this step.
(2) ADP-5-ethyl-4-methylthiazole-2-carboxylate <=> 2-(2-Carboxy-4-methylthiazol-5-yl)ethyl phosphate. Reaction R10711. No gene is listed for this step.
(3) New starting compound: Aminoimidazole ribotide <=> 4-Amino-2-methyl-5-(phosphooxymethyl)pyrimidine. Reaction R03472. No gene is listed for this step.
(4) 4-Amino-2-methyl-5-(phosphooxymethyl)pyrimidine <=> 4-Amino-5-hydroxymethyl-2-methylpyrimidine diphosphate. Reaction R04509 (thiD), as in step 3 of module M00899.
(5) 4-Amino-5-hydroxymethyl-2-methylpyrimidine diphosphate + 2-(2-Carboxy-4-methylthiazol-5-yl)ethyl phosphate <=> Thiamin monophosphate. 4-Amino-5-hydroxymethyl-2-methylpyrimidine diphosphate + 2-(2-Carboxy-4-methylthiazol-5-yl)ethyl phosphate <=> Thiamin monophosphate + Diphosphate + CO2 (R10712, EC 2.5.1.3). Catalysed by thiamine-phosphate pyrophosphorylase: thiE.
(6) Thiamin monophosphate <=> Thiamin diphosphate. ATP + Thiamin monophosphate <=> ADP + Thiamin diphosphate (R00617, EC 2.7.4.16). Catalysed by thiamine-monophosphate kinase: thiL (KX01_1691).

## dTDP-D-Fuc4NAc biosynthesis, Glc-1P => dTDP-D-Fuc4NAc (module M01025, partly present)
(1) D-Glucose 1-phosphate <=> dTDP-glucose. dTTP + D-Glucose 1-phosphate <=> Diphosphate + dTDP-glucose (R02328, EC 2.7.7.24). Catalysed by glucose-1-phosphate thymidylyltransferase: rfbA (KX01_1757).
(2) dTDP-glucose <=> dTDP-4-oxo-6-deoxy-D-glucose. dTDP-glucose <=> dTDP-4-oxo-6-deoxy-D-glucose + H2O (R06513, EC 4.2.1.46). Catalysed by dTDP-glucose 4,6-dehydratase: rfbB (KX01_1756).
(3) dTDP-4-oxo-6-deoxy-D-glucose <=> dTDP-4-amino-4,6-dideoxy-D-galactose. dTDP-4-amino-4,6-dideoxy-D-galactose + 2-Oxoglutarate <=> dTDP-4-oxo-6-deoxy-D-glucose + L-Glutamate (R04438, EC 2.6.1.59). Catalysed by dTDP-4-amino-4,6-dideoxygalactose transaminase: wecE (KX01_1751).
(4) dTDP-4-amino-4,6-dideoxy-D-galactose <=> dTDP-4-acetamido-4,6-dideoxy-alpha-D-galactose. Reaction R10142. No gene is listed for this step.

## C10-C20 isoprenoid biosynthesis, bacteria (module M00364, partly present)
(1) Dimethylallyl diphosphate + Isopentenyl diphosphate <=> Geranyl diphosphate. Dimethylallyl diphosphate + Isopentenyl diphosphate <=> Diphosphate + Geranyl diphosphate (R01658, EC 2.5.1.1). Catalysed by farnesyl diphosphate synthase: KX01_794.
(2) Geranyl diphosphate + Isopentenyl diphosphate <=> trans,trans-Farnesyl diphosphate. Geranyl diphosphate + Isopentenyl diphosphate <=> Diphosphate + trans,trans-Farnesyl diphosphate (R02003, EC 2.5.1.10). Catalysed by farnesyl diphosphate synthase: KX01_794.
(3) trans,trans-Farnesyl diphosphate + Isopentenyl diphosphate <=> Geranylgeranyl diphosphate. Reaction R02061. No gene is listed for this step.

## GDP-DDmanHep biosynthesis, sedoheptulose-7P => GDP-DDmanHep (module M01028, partly present)
(1) Sedoheptulose 7-phosphate <=> D-glycero-alpha-D-manno-Heptose 7-phosphate (R09769, EC 5.3.1.28). Catalysed by D-sedoheptulose 7-phosphate isomerase: gmhA.
(2) D-glycero-alpha-D-manno-Heptose 7-phosphate <=> D-glycero-alpha-D-manno-Heptose 1,7-bisphosphate. Reaction R09770. No gene is listed for this step.
